Cardiolipin Biosynthesis CL(22:5(4Z,7Z,10Z,13Z,16Z)/22:5(4Z,7Z,10Z,13Z,16Z)/18:2(9Z,12Z)/22:6(4Z,7Z,10Z,13Z,16Z,19Z)) (SMP0340754)

Organism: Mus musculus
Category: Metabolite Pathway / Metabolic

Summary
Cardiolipin (CL) is an important component of the inner mitochondrial membrane where it constitutes about 20% of the total lipid composition. It is essential for the optimal function of numerous enzymes that are involved in mitochondrial energy metabolism (Wikipedia). Cardiolipin biosynthesis occurs mainly in the mitochondria, but there also exists an alternative synthesis route for CDP-diacylglycerol that takes place in the endoplasmic reticulum. This second route may supplement this pathway. All membrane-localized enzymes are coloured dark green in the image. First, dihydroxyacetone phosphate (or glycerone phosphate) from glycolysis is used by the cytosolic enzyme glycerol-3-phosphate dehydrogenase [NAD(+)] to synthesize sn-glycerol 3-phosphate. Second, the mitochondrial outer membrane enzyme glycerol-3-phosphate acyltransferase esterifies an acyl-group to the sn-1 position of sn-glycerol 3-phosphate to form 1-acyl-sn-glycerol 3-phosphate (lysophosphatidic acid or LPA). Third, the enzyme 1-acyl-sn-glycerol-3-phosphate acyltransferase converts LPA into phosphatidic acid (PA or 1,2-diacyl-sn-glycerol 3-phosphate) by esterifying an acyl-group to the sn-2 position of the glycerol backbone. PA is then transferred to the inner mitochondrial membrane to continue cardiolipin synthesis. Fourth, magnesium-dependent phosphatidate cytidylyltransferase catalyzes the conversion of PA into CDP-diacylglycerol. Fifth, CDP-diacylglycerol--glycerol-3-phosphate 3-phosphatidyltransferase synthesizes phosphatidylglycerophosphate (PGP). Sixth, phosphatidylglycerophosphatase and protein-tyrosine phosphatase dephosphorylates PGP to form phosphatidylglycerol (PG). Last, cardiolipin synthase catalyzes the synthesis of cardiolipin by transferring a phosphatidyl group from a second CDP-diacylglycerol to PG. It requires a divalent metal cation cofactor.

References
PMID 3027100, PMID 3755721, PMID 3015943, PMID 1721057, PMID 16682971, PMID 16141072